allOutput (diCenzo-GC/S_meliloti_pSymA_swapping): Reactions with no subsystem (part 1 of 3)
Organism: an organism or community that the file does not name
342 reactions and 313 genes.

1. Lysophospholipase L2 (2-acylglycerophosphoglycerol, n-C18:1), EC 3.1.1.5
   H2O + 2-Acyl-sn-glycero-3-phosphoglycerol octadec-11-enoyl <-> H+ + octadecenoate + Glycerophosphoglycerol  (cytosol)
   Genes: Annotated_BL225C.CDS.9786 or Annotated_BL225C.CDS.9158

2. Lysophospholipase L1 (2-acylglycerophosphoglycerol, n-C16:1) (periplasm), EC 3.1.1.5
   H2O + 1-Acyl-sn-glycero-3-phosphoglycerol hexadec-9-enoyl <-> H+ + Glycerophosphoglycerol + hexadecenoate  (cytosol)
   Genes: Annotated_BL225C.CDS.9786 or Annotated_BL225C.CDS.9158

3. Lysophospholipase L1 (2-acylglycerophosphoglycerol, n-C18:1) (periplasm), EC 3.1.1.5
   H2O + 1-Acyl-sn-glycero-3-phosphoglycerol octadec-11-enoyl <-> H+ + octadecenoate + Glycerophosphoglycerol  (cytosol)
   Genes: Annotated_BL225C.CDS.9786 or Annotated_BL225C.CDS.9158

4. Lysophospholipase L1 (2-acylglycerophosphoglycerol, n-C14:1) (periplasm), EC 3.1.1.5
   H2O + 1-Acyl-sn-glycero-3-phosphoglycerol tetradec-7-enoyl <-> H+ + Glycerophosphoglycerol + tetradecenoate  (cytosol)
   Genes: Annotated_BL225C.CDS.9786 or Annotated_BL225C.CDS.9158

5. Glycerophosphodiester phosphodiesterase (Glycerophosphoglycerol), EC 3.1.4.46
   H2O + Glycerophosphoglycerol -> Glycerol-3-phosphate + Glycerol  (cytosol)
   Genes: Annotated_BL225C.CDS.9926 or Annotated_BL225C.CDS.833 or Annotated_BL225C.CDS.7954 or Annotated_BL225C.CDS.8264 or Annotated_BL225C.CDS.7843

6. Lysophospholipase L1 (2-acylglycerophosphotidate, n-C16:1) (periplasm), EC 3.1.1.5
   H2O + 1-hexadec-9-enoyl-sn-glycerol 3-phosphate <-> H+ + hexadecenoate + Glycerol-3-phosphate  (cytosol)
   Genes: Annotated_BL225C.CDS.9786 or Annotated_BL225C.CDS.9158

7. Lysophospholipase L2 (2-acylglycerophosphotidate, n-C18:1), EC 3.1.1.5
   H2O + 2-octadec-11-enoyl-sn-glycerol 3-phosphate <-> H+ + octadecenoate + Glycerol-3-phosphate  (cytosol)
   Genes: Annotated_BL225C.CDS.9786 or Annotated_BL225C.CDS.9158

8. isoheptadecanoyl-CDPdiacylglycerol:sn-glycerol-3-phosphate 3-phosphatidyltransferase, EC 2.7.8.5
   Glycerol-3-phosphate + CDP-1,2-diisoheptadecanoylglycerol <-> CMP + Diisoheptadecanoylphosphatidylglycerophosphate  (cytosol)
   Genes: Annotated_BL225C.CDS.7270 or Annotated_BL225C.CDS.7936

9. isoheptadecanoyl-Phosphatidylglycerophosphate phosphohydrolase, EC 3.1.3.27
   H2O + Diisoheptadecanoylphosphatidylglycerophosphate -> H+ + Phosphate + Diisoheptadecanoylphosphatidylglycerol  (cytosol)
   Genes: Annotated_BL225C.CDS.10213

10. isoheptadecanoyl-cardiolipin synthase
   2 Diisoheptadecanoylphosphatidylglycerol <-> Glycerol + Isoheptadecanoylcardiolipin (B. subtilis)  (cytosol)
   Genes: Annotated_BL225C.CDS.8292 or Annotated_BL225C.CDS.948 or Annotated_BL225C.CDS.8020

11. isopentadecanoyl-cardiolipin synthase
   2 Diisopentadecanoylphosphatidylglycerol <-> Isopentadecanoylcardiolipin (B. subtilis) + Glycerol  (cytosol)
   Genes: Annotated_BL225C.CDS.8292 or Annotated_BL225C.CDS.948 or Annotated_BL225C.CDS.8020

12. palmitoyl-cardiolipin synthase
   2 Phosphatidylglycerol dihexadecanoyl <-> Glycerol + Palmitoylcardiolipin (B. subtilis)  (cytosol)
   Genes: Annotated_BL225C.CDS.8292 or Annotated_BL225C.CDS.948 or Annotated_BL225C.CDS.8020

13. anteisoheptadecanoyl-cardiolipin synthase
   2 Dianteisoheptadecanoylphosphatidylglycerol <-> Glycerol + Anteisoheptadecanoylcardiolipin (B. subtilis)  (cytosol)
   Genes: Annotated_BL225C.CDS.8292 or Annotated_BL225C.CDS.948 or Annotated_BL225C.CDS.8020

14. anteisopentadecanoyl-cardiolipin synthase
   2 Dianteisopentadecanoylphosphatidylglycerol <-> Glycerol + Anteisopentadecanoylcardiolipin (B. subtilis)  (cytosol)
   Genes: Annotated_BL225C.CDS.8292 or Annotated_BL225C.CDS.948 or Annotated_BL225C.CDS.8020

15. myristoyl-cardiolipin synthase
   2 Phosphatidylglycerol ditetradecanoyl <-> Glycerol + Myristoylcardiolipin (B. subtilis)  (cytosol)
   Genes: Annotated_BL225C.CDS.8292 or Annotated_BL225C.CDS.948 or Annotated_BL225C.CDS.8020

16. isohexadecanoyl-cardiolipin synthase
   2 Diisohexadecanoylphosphatidylglycerol <-> Glycerol + Isohexadecanoylcardiolipin (B. subtilis)  (cytosol)
   Genes: Annotated_BL225C.CDS.8292 or Annotated_BL225C.CDS.948 or Annotated_BL225C.CDS.8020

17. isotetradecanoyl-cardiolipin synthase
   2 Diisotetradecanoylphosphatidylglycerol <-> Glycerol + Isotetradecanoylcardiolipin (B. subtilis)  (cytosol)
   Genes: Annotated_BL225C.CDS.8292 or Annotated_BL225C.CDS.948 or Annotated_BL225C.CDS.8020

18. stearoyl-cardiolipin synthase
   2 Phosphatidylglycerol dioctadecanoyl <-> Glycerol + Stearoylcardiolipin (B. subtilis)  (cytosol)
   Genes: Annotated_BL225C.CDS.8292 or Annotated_BL225C.CDS.948 or Annotated_BL225C.CDS.8020

19. GramNegativeBiomass auto biomass
   0.211073 L-Threonine + 0.50987 Glycine + 40.1102 ATP + 0.00309647 CoA + 0.246697 L-Arginine + 35.5403 H2O + 0.00309647 NAD + 0.00309647 NADP + 0.0160207 TTP + 0.127801 L-Methionine + 0.427934 L-Alanine + 0.00309647 ACP + 0.00309647 Pyridoxal phosphate + 0.352233 L-Valine + 0.00309647 Mg + 0.00309647 Menaquinone 8 + 0.154519 L-Phenylalanine + 0.00309647 fe3 + 0.00309647 Riboflavin + 0.285438 L-Lysine + 0.0761465 L-Cysteine + 0.200831 L-Aspartate + 0.219088 L-Glutamate + 0.010648 Dianteisoheptadecanoylphosphatidylglycerol + 0.179456 L-Serine + 0.00309647 Siroheme + 0.00309647 Fe2+ + 0.0841036 CTP + 0.184355 L-Proline + 0.135407 GTP + 0.00309647 K+ + 0.00309647 Zn2+ + 0.0250106 Bactoprenyl diphosphate + 0.0250106 Peptidoglycan polymer (n subunits) + 0.00309647 Sulfate + 0.00309647 Ubiquinone-8 + 0.219088 L-Glutamine + 0.00309647 GSH + 0.00309647 Spermidine + 0.00309647 2-Demethylmenaquinone 8 + 0.00309647 Mn2+ + 0.375389 L-Leucine + 0.120677 L-Tyrosine + 0.00309647 Tetrahydrofolate + 0.0792636 L-Histidine + 0.00309647 FAD + 0.00309647 TPP + 0.00309647 S-Adenosyl-L-methionine + Protein biosynthesis + 0.00309647 5-Methyltetrahydrofolate + 0.0908319 UTP + 0.00309647 10-Formyltetrahydrofolate + DNA replication + 0.200831 L-Asparagine + 0.0160207 dATP + 0.010648 Isoheptadecanoylcardiolipin (B. subtilis) + 0.010648 Diisoheptadecanoylphosphatidylglycerol + 0.00309647 Putrescine + 0.010648 Anteisoheptadecanoylcardiolipin (B. subtilis) + 0.0472019 L-Tryptophan + 0.0160207 dCTP + 0.00309647 Calomide + 0.00309647 Co2+ + RNA transcription + 0.241799 L-Isoleucine + 0.00309647 Heme + 0.010648 Dianteisoheptadecanoylphosphatidylethanolamine + 0.00309647 Cl- + 0.010648 Diisoheptadecanoylphosphatidylethanolamine + 0.010648 phosphatidylethanolamine dioctadecanoyl + 0.00309647 Ca2+ + 0.00309647 Cu2+ + 0.010648 Stearoylcardiolipin (B. subtilis) + 0.010648 Phosphatidylglycerol dioctadecanoyl + 0.0160207 dGTP + 0.0250106 core oligosaccharide lipid A -> 40 H+ + 40 ADP + 0.484601 PPi + 39.9969 Phosphate + 0.0250106 Peptidoglycan polymer (n-1 subunits) + 0.00309647 Dimethylbenzimidazole + 0.00309647 apo-ACP + 0.00309647 Cobinamide + Biomass  (cytosol)

20. Peptidoglycan subunit synthesis
   Peptidoglycan polymer (n-1 subunits) + Undecaprenyl-diphospho-N-acetylmuramoyl--N-acetylglucosamine-L-ala-D-glu-meso-2-6-diaminopimeloyl-D-ala-D-ala <-> Bactoprenyl diphosphate + Peptidoglycan polymer (n subunits)  (cytosol)
   Genes: Annotated_BL225C.CDS.9024 or Annotated_BL225C.CDS.10665 or Annotated_BL225C.CDS.12591 or Annotated_BL225C.CDS.7768 or Annotated_BL225C.CDS.8095 or Annotated_BL225C.CDS.10860 or Annotated_BL225C.CDS.10422

21. anteisoheptadecanoyl-glycerol-3-phosphate O-acyltransferase, EC 2.3.1.15
   fa12coa + Glycerol-3-phosphate -> 1-anteisoheptadecanoyl-sn-glycerol 3-phosphate + CoA  (cytosol)
   Genes: Annotated_BL225C.CDS.1000 and Annotated_BL225C.CDS.7988

22. anteisoheptadecanoyl-1-acylglycerol-3-phosphate O-acyltransferase, EC 2.3.1.51
   1-anteisoheptadecanoyl-sn-glycerol 3-phosphate + fa12coa -> 1,2-dianteisoheptadecanoyl-sn-glycerol 3-phosphate + CoA  (cytosol)
   Genes: Annotated_BL225C.CDS.9621 or Annotated_BL225C.CDS.7185 or Annotated_BL225C.CDS.7271

23. anteisoheptadecanoyl-phosphatidate cytidylyltransferase, EC 2.7.7.41
   1,2-dianteisoheptadecanoyl-sn-glycerol 3-phosphate + CTP <-> PPi + CDP-1,2-dianteisoheptadecanoylglycerol  (cytosol)
   Genes: Annotated_BL225C.CDS.8272 or Annotated_BL225C.CDS.7272

24. anteisoheptadecanoyl-CDPdiacylglycerol-serine O-phosphatidyltransferase, EC 2.7.8.8
   L-Serine + CDP-1,2-dianteisoheptadecanoylglycerol -> H+ + CMP + Dianteisoheptadecanoylphosphatidylserine  (cytosol)
   Genes: Annotated_BL225C.CDS.7888 or Annotated_BL225C.CDS.4598

25. anteisoheptadecanoyl-phosphatidylserine decarboxylase, EC 4.1.1.65
   2 H+ + Dianteisoheptadecanoylphosphatidylserine <-> CO2 + Dianteisoheptadecanoylphosphatidylethanolamine  (cytosol)
   Genes: Annotated_BL225C.CDS.7887

26. anteisoheptadecanoyl-CDPdiacylglycerol:sn-glycerol-3-phosphate 3-phosphatidyltransferase, EC 2.7.8.5
   Glycerol-3-phosphate + CDP-1,2-dianteisoheptadecanoylglycerol <-> CMP + Dianteisoheptadecanoylphosphatidylglycerophosphate  (cytosol)
   Genes: Annotated_BL225C.CDS.7270 or Annotated_BL225C.CDS.7936

27. anteisoheptadecanoyl-Phosphatidylglycerophosphate phosphohydrolase, EC 3.1.3.27
   H2O + Dianteisoheptadecanoylphosphatidylglycerophosphate -> H+ + Phosphate + Dianteisoheptadecanoylphosphatidylglycerol  (cytosol)
   Genes: Annotated_BL225C.CDS.10213

28. Lysophospholipase L2 (2-acylglycerophosphotidate, n-C18:0), EC 3.1.1.5
   H2O + 2-octadecanoyl-sn-glycerol 3-phosphate <-> H+ + Glycerol-3-phosphate + ocdca  (cytosol)
   Genes: Annotated_BL225C.CDS.9786 or Annotated_BL225C.CDS.9158

29. myristoyl-glycerol-3-phosphate O-acyltransferase, EC 2.3.1.15
   Glycerol-3-phosphate + Myristoyl-CoA -> CoA + 1-tetradecanoyl-sn-glycerol 3-phosphate  (cytosol)
   Genes: Annotated_BL225C.CDS.1000 and Annotated_BL225C.CDS.7988

30. myristoyl-1-acylglycerol-3-phosphate O-acyltransferase, EC 2.3.1.51
   1-tetradecanoyl-sn-glycerol 3-phosphate + Myristoyl-CoA -> CoA + 1,2-ditetradecanoyl-sn-glycerol 3-phosphate  (cytosol)
   Genes: Annotated_BL225C.CDS.9621 or Annotated_BL225C.CDS.7185 or Annotated_BL225C.CDS.7271

31. CDP-diacylglycerol synthetase (n-C14:0), EC 2.7.7.41
   CTP + 1,2-ditetradecanoyl-sn-glycerol 3-phosphate <-> PPi + CDP-1,2-ditetradecanoylglycerol  (cytosol)
   Genes: Annotated_BL225C.CDS.8272 or Annotated_BL225C.CDS.7272

32. Phosphatidylserine syntase (n-C14:0), EC 2.7.8.8
   L-Serine + CDP-1,2-ditetradecanoylglycerol -> H+ + CMP + phosphatidylserine ditetradecanoyl  (cytosol)
   Genes: Annotated_BL225C.CDS.7888 or Annotated_BL225C.CDS.4598

33. Phosphatidylserine decarboxylase (n-C14:0), EC 4.1.1.65
   2 H+ + phosphatidylserine ditetradecanoyl <-> CO2 + phosphatidylethanolamine ditetradecanoyl  (cytosol)
   Genes: Annotated_BL225C.CDS.7887

34. Phosphatidylglycerol synthase (n-C14:0), EC 2.7.8.5
   Glycerol-3-phosphate + CDP-1,2-ditetradecanoylglycerol <-> CMP + Phosphatidylglycerophosphate ditetradecanoyl  (cytosol)
   Genes: Annotated_BL225C.CDS.7270 or Annotated_BL225C.CDS.7936

35. phosphatidylglycerol phosphate phosphatase (n-C14:0), EC 3.1.3.27
   H2O + Phosphatidylglycerophosphate ditetradecanoyl -> H+ + Phosphate + Phosphatidylglycerol ditetradecanoyl  (cytosol)
   Genes: Annotated_BL225C.CDS.10213

36. Lysophospholipase L1 (2-acylglycerophosphotidate, n-C14:0) (periplasm), EC 3.1.1.5
   H2O + 1-tetradecanoyl-sn-glycerol 3-phosphate <-> H+ + Glycerol-3-phosphate + Myristic acid  (cytosol)
   Genes: Annotated_BL225C.CDS.9786 or Annotated_BL225C.CDS.9158

37. glycerol-3-phosphate acyltransferase (C16:0), EC 2.3.1.15
   Glycerol-3-phosphate + Palmitoyl-ACP -> ACP + 1-hexadecanoyl-sn-glycerol 3-phosphate  (cytosol)
   Genes: Annotated_BL225C.CDS.1000 and Annotated_BL225C.CDS.7988

38. 2-methylpropionyl-CoA:[acyl-carrier-protein] transferase, EC 2.3.1.0
   ACP + Isobutyryl-CoA <-> CoA + isobutyryl-ACP  (cytosol)
   Genes: Annotated_BL225C.CDS.7907

39. 2-methylpropionyl-ACP:malonyl-[acyl-carrier-protein] C-acyltransferase (decarboxylating), EC 2.3.1.0
   H+ + isobutyryl-ACP + Malonyl-acyl-carrierprotein- -> CO2 + ACP + 4-methyl-3-oxo-pentanoyl-ACP  (cytosol)
   Genes: Annotated_BL225C.CDS.7989 and (Annotated_BL225C.CDS.11559 or Annotated_BL225C.CDS.8884 or Annotated_BL225C.CDS.7910)

40. 13-methyl-tetra-decanoyl-ACP:[acyl-carrier-protein] transferase, EC 2.3.1.0
   CoA + 13-methyl-tetra-decanoyl-ACP <-> ACP + fa3coa  (cytosol)
   Genes: Annotated_BL225C.CDS.7907

41. isopentadecanoyl-1-acylglycerol-3-phosphate O-acyltransferase, EC 2.3.1.51
   fa3coa + 1-isopentadecanoyl-sn-glycerol 3-phosphate -> CoA + 1,2-diisopentadecanoyl-sn-glycerol 3-phosphate  (cytosol)
   Genes: Annotated_BL225C.CDS.9621 or Annotated_BL225C.CDS.7185 or Annotated_BL225C.CDS.7271

42. isopentadecanoyl-phosphatidate cytidylyltransferase, EC 2.7.7.41
   CTP + 1,2-diisopentadecanoyl-sn-glycerol 3-phosphate <-> PPi + CDP-1,2-diisopentadecanoylglycerol  (cytosol)
   Genes: Annotated_BL225C.CDS.8272 or Annotated_BL225C.CDS.7272

43. isopentadecanoyl-CDPdiacylglycerol-serine O-phosphatidyltransferase, EC 2.7.8.8
   L-Serine + CDP-1,2-diisopentadecanoylglycerol -> H+ + CMP + Diisopentadecanoylphosphatidylserine  (cytosol)
   Genes: Annotated_BL225C.CDS.7888 or Annotated_BL225C.CDS.4598

44. isopentadecanoyl-phosphatidylserine decarboxylase, EC 4.1.1.65
   2 H+ + Diisopentadecanoylphosphatidylserine <-> CO2 + Diisopentadecanoylphosphatidylethanolamine  (cytosol)
   Genes: Annotated_BL225C.CDS.7887

45. isopentadecanoyl-CDPdiacylglycerol:sn-glycerol-3-phosphate 3-phosphatidyltransferase, EC 2.7.8.5
   Glycerol-3-phosphate + CDP-1,2-diisopentadecanoylglycerol <-> CMP + Diisopentadecanoylphosphatidylglycerophosphate  (cytosol)
   Genes: Annotated_BL225C.CDS.7270 or Annotated_BL225C.CDS.7936

46. isopentadecanoyl-Phosphatidylglycerophosphate phosphohydrolase, EC 3.1.3.27
   H2O + Diisopentadecanoylphosphatidylglycerophosphate -> H+ + Phosphate + Diisopentadecanoylphosphatidylglycerol  (cytosol)
   Genes: Annotated_BL225C.CDS.10213

47. isopentadecanoyl-glycerol-3-phosphate O-acyltransferase, EC 2.3.1.15
   Glycerol-3-phosphate + fa3coa -> CoA + 1-isopentadecanoyl-sn-glycerol 3-phosphate  (cytosol)
   Genes: Annotated_BL225C.CDS.1000 and Annotated_BL225C.CDS.7988

48. 14-methyl-hexa-decanoyl-ACP:[acyl-carrier-protein] transferase, EC 2.3.1.0
   CoA + 14-methyl-hexa-decanoyl-ACP <-> fa12coa + ACP  (cytosol)
   Genes: Annotated_BL225C.CDS.7907

49. stearyl-ACP:[acyl-carrier-protein] transferase, EC 2.3.1.3
   CoA + Octodecanoyl-ACP <-> ACP + strcoa  (cytosol)
   Genes: Annotated_BL225C.CDS.7907

50. stearoyl-1-acylglycerol-3-phosphate O-acyltransferase, EC 2.3.1.51
   1-octadecanoyl-sn-glycerol 3-phosphate + strcoa -> CoA + 1,2-dioctadecanoyl-sn-glycerol 3-phosphate  (cytosol)
   Genes: Annotated_BL225C.CDS.9621 or Annotated_BL225C.CDS.7185 or Annotated_BL225C.CDS.7271

51. CDP-diacylglycerol synthetase (n-C18:0), EC 2.7.7.41
   CTP + 1,2-dioctadecanoyl-sn-glycerol 3-phosphate <-> PPi + CDP-1,2-dioctadecanoylglycerol  (cytosol)
   Genes: Annotated_BL225C.CDS.8272 or Annotated_BL225C.CDS.7272

52. Phosphatidylserine syntase (n-C18:0), EC 2.7.8.8
   L-Serine + CDP-1,2-dioctadecanoylglycerol -> H+ + CMP + phosphatidylserine dioctadecanoyl  (cytosol)
   Genes: Annotated_BL225C.CDS.7888 or Annotated_BL225C.CDS.4598

53. Phosphatidylserine decarboxylase (n-C18:0), EC 4.1.1.65
   2 H+ + phosphatidylserine dioctadecanoyl <-> CO2 + phosphatidylethanolamine dioctadecanoyl  (cytosol)
   Genes: Annotated_BL225C.CDS.7887

54. Phosphatidylglycerol synthase (n-C18:0), EC 2.7.8.5
   Glycerol-3-phosphate + CDP-1,2-dioctadecanoylglycerol <-> CMP + Phosphatidylglycerophosphate dioctadecanoyl  (cytosol)
   Genes: Annotated_BL225C.CDS.7270 or Annotated_BL225C.CDS.7936

55. phosphatidylglycerol phosphate phosphatase (n-C18:0), EC 3.1.3.27
   H2O + Phosphatidylglycerophosphate dioctadecanoyl -> H+ + Phosphate + Phosphatidylglycerol dioctadecanoyl  (cytosol)
   Genes: Annotated_BL225C.CDS.10213

56. 3-methylbutanoyl-CoA:[acyl-carrier-protein] transferase, EC 2.3.1.0
   ACP + Isovaleryl-CoA <-> CoA + isovaleryl-ACP  (cytosol)
   Genes: Annotated_BL225C.CDS.7907

57. 3-methylbutanoyl-ACP:malonyl-[acyl-carrier-protein] C-acyltransferase (decarboxylating), EC 2.3.1.0
   H+ + Malonyl-acyl-carrierprotein- + isovaleryl-ACP -> CO2 + ACP + 5-methyl-3-oxo-hexanoyl-ACP  (cytosol)
   Genes: Annotated_BL225C.CDS.7989 and (Annotated_BL225C.CDS.11559 or Annotated_BL225C.CDS.8884 or Annotated_BL225C.CDS.7910)

58. 14-methyl-pentadecanoyl-ACP:[acyl-carrier-protein] transferase, EC 2.3.1.0
   CoA + 14-methyl-pentadecanoyl-ACP <-> ACP + fa6coa  (cytosol)
   Genes: Annotated_BL225C.CDS.7907

59. isohexadecanoyl-1-acylglycerol-3-phosphate O-acyltransferase, EC 2.3.1.51
   1-isohexadecanoyl-sn-glycerol 3-phosphate + fa6coa -> CoA + 1,2-diisohexadecanoyl-sn-glycerol 3-phosphate  (cytosol)
   Genes: Annotated_BL225C.CDS.9621 or Annotated_BL225C.CDS.7185 or Annotated_BL225C.CDS.7271

60. isohexadecanoyl-phosphatidate cytidylyltransferase, EC 2.7.7.41
   1,2-diisohexadecanoyl-sn-glycerol 3-phosphate + CTP <-> PPi + CDP-1,2-diisohexadecanoylglycerol  (cytosol)
   Genes: Annotated_BL225C.CDS.8272 or Annotated_BL225C.CDS.7272

61. isohexadecanoyl-CDPdiacylglycerol:sn-glycerol-3-phosphate 3-phosphatidyltransferase, EC 2.7.8.5
   Glycerol-3-phosphate + CDP-1,2-diisohexadecanoylglycerol <-> CMP + Diisohexadecanoylphosphatidylglycerophosphate  (cytosol)
   Genes: Annotated_BL225C.CDS.7270 or Annotated_BL225C.CDS.7936

62. isohexadecanoyl-Phosphatidylglycerophosphate phosphohydrolase, EC 3.1.3.27
   H2O + Diisohexadecanoylphosphatidylglycerophosphate -> H+ + Phosphate + Diisohexadecanoylphosphatidylglycerol  (cytosol)
   Genes: Annotated_BL225C.CDS.10213

63. isohexadecanoyl-CDPdiacylglycerol-serine O-phosphatidyltransferase, EC 2.7.8.8
   L-Serine + CDP-1,2-diisohexadecanoylglycerol -> H+ + CMP + Diisohexadecanoylphosphatidylserine  (cytosol)
   Genes: Annotated_BL225C.CDS.7888 or Annotated_BL225C.CDS.4598

64. isohexadecanoyl-phosphatidylserine decarboxylase, EC 4.1.1.65
   2 H+ + Diisohexadecanoylphosphatidylserine <-> CO2 + Diisohexadecanoylphosphatidylethanolamine  (cytosol)
   Genes: Annotated_BL225C.CDS.7887

65. isohexadecanoyl-glycerol-3-phosphate O-acyltransferase, EC 2.3.1.15
   Glycerol-3-phosphate + fa6coa -> CoA + 1-isohexadecanoyl-sn-glycerol 3-phosphate  (cytosol)
   Genes: Annotated_BL225C.CDS.1000 and Annotated_BL225C.CDS.7988

66. 12-methyl-tridecanoyl-ACP:[acyl-carrier-protein] transferase, EC 2.3.1.0
   CoA + 12-methyl-tridecanoyl-ACP <-> ACP + fa1coa  (cytosol)
   Genes: Annotated_BL225C.CDS.7907

67. isotetradecanoyl-glycerol-3-phosphate O-acyltransferase, EC 2.3.1.15
   Glycerol-3-phosphate + fa1coa -> CoA + 1-isotetradecanoyl-sn-glycerol 3-phosphate  (cytosol)
   Genes: Annotated_BL225C.CDS.1000 and Annotated_BL225C.CDS.7988

68. isotetradecanoyl-1-acylglycerol-3-phosphate O-acyltransferase, EC 2.3.1.51
   fa1coa + 1-isotetradecanoyl-sn-glycerol 3-phosphate -> CoA + 1,2-diisotetradecanoyl-sn-glycerol 3-phosphate  (cytosol)
   Genes: Annotated_BL225C.CDS.9621 or Annotated_BL225C.CDS.7185 or Annotated_BL225C.CDS.7271

69. isotetradecanoyl-phosphatidate cytidylyltransferase, EC 2.7.7.41
   CTP + 1,2-diisotetradecanoyl-sn-glycerol 3-phosphate <-> PPi + CDP-1,2-diisotetradecanoylglycerol  (cytosol)
   Genes: Annotated_BL225C.CDS.8272 or Annotated_BL225C.CDS.7272

70. isotetradecanoyl-CDPdiacylglycerol:sn-glycerol-3-phosphate 3-phosphatidyltransferase, EC 2.7.8.5
   Glycerol-3-phosphate + CDP-1,2-diisotetradecanoylglycerol <-> CMP + Diisotetradecanoylphosphatidylglycerophosphate  (cytosol)
   Genes: Annotated_BL225C.CDS.7270 or Annotated_BL225C.CDS.7936

71. isotetradecanoyl-Phosphatidylglycerophosphate phosphohydrolase, EC 3.1.3.27
   H2O + Diisotetradecanoylphosphatidylglycerophosphate -> H+ + Phosphate + Diisotetradecanoylphosphatidylglycerol  (cytosol)
   Genes: Annotated_BL225C.CDS.10213

72. isotetradecanoyl-CDPdiacylglycerol-serine O-phosphatidyltransferase, EC 2.7.8.8
   L-Serine + CDP-1,2-diisotetradecanoylglycerol -> H+ + CMP + Diisotetradecanoylphosphatidylserine  (cytosol)
   Genes: Annotated_BL225C.CDS.7888 or Annotated_BL225C.CDS.4598

73. isotetradecanoyl-phosphatidylserine decarboxylase, EC 4.1.1.65
   2 H+ + Diisotetradecanoylphosphatidylserine <-> CO2 + Diisotetradecanoylphosphatidylethanolamine  (cytosol)
   Genes: Annotated_BL225C.CDS.7887

74. 12-methyl-tetra-decanoyl-ACP:[acyl-carrier-protein] transferase, EC 2.3.1.0
   CoA + 12-methyl-tetra-decanoyl-ACP <-> ACP + fa4coa  (cytosol)
   Genes: Annotated_BL225C.CDS.7907

75. anteisopentadecanoyl-glycerol-3-phosphate O-acyltransferase, EC 2.3.1.15
   Glycerol-3-phosphate + fa4coa -> CoA + 1-anteisopentadecanoyl-sn-glycerol 3-phosphate  (cytosol)
   Genes: Annotated_BL225C.CDS.1000 and Annotated_BL225C.CDS.7988

76. anteisopentadecanoyl-1-acylglycerol-3-phosphate O-acyltransferase, EC 2.3.1.51
   fa4coa + 1-anteisopentadecanoyl-sn-glycerol 3-phosphate -> CoA + 1,2-dianteisopentadecanoyl-sn-glycerol 3-phosphate  (cytosol)
   Genes: Annotated_BL225C.CDS.9621 or Annotated_BL225C.CDS.7185 or Annotated_BL225C.CDS.7271

77. anteisopentadecanoyl-phosphatidate cytidylyltransferase, EC 2.7.7.41
   CTP + 1,2-dianteisopentadecanoyl-sn-glycerol 3-phosphate <-> PPi + CDP-1,2-dianteisopentadecanoylglycerol  (cytosol)
   Genes: Annotated_BL225C.CDS.8272 or Annotated_BL225C.CDS.7272

78. anteisopentadecanoyl-CDPdiacylglycerol-serine O-phosphatidyltransferase, EC 2.7.8.8
   L-Serine + CDP-1,2-dianteisopentadecanoylglycerol -> H+ + CMP + Dianteisopentadecanoylphosphatidylserine  (cytosol)
   Genes: Annotated_BL225C.CDS.7888 or Annotated_BL225C.CDS.4598

79. anteisopentadecanoyl-phosphatidylserine decarboxylase, EC 4.1.1.65
   2 H+ + Dianteisopentadecanoylphosphatidylserine <-> CO2 + Dianteisopentadecanoylphosphatidylethanolamine  (cytosol)
   Genes: Annotated_BL225C.CDS.7887

80. anteisopentadecanoyl-CDPdiacylglycerol:sn-glycerol-3-phosphate 3-phosphatidyltransferase, EC 2.7.8.5
   Glycerol-3-phosphate + CDP-1,2-dianteisopentadecanoylglycerol <-> CMP + Dianteisopentadecanoylphosphatidylglycerophosphate  (cytosol)
   Genes: Annotated_BL225C.CDS.7270 or Annotated_BL225C.CDS.7936

81. anteisopentadecanoyl-Phosphatidylglycerophosphate phosphohydrolase, EC 3.1.3.27
   H2O + Dianteisopentadecanoylphosphatidylglycerophosphate -> H+ + Phosphate + Dianteisopentadecanoylphosphatidylglycerol  (cytosol)
   Genes: Annotated_BL225C.CDS.10213

82. 2-methylbutanoyl-CoA:[acyl-carrier-protein] transferase, EC 2.3.1.0
   ACP + 2-Methylbutyryl-CoA <-> CoA + 2-methylbutyryl-ACP  (cytosol)
   Genes: Annotated_BL225C.CDS.7907

83. 4-methyl-3-oxo-hexanoyl-ACP:malonyl-[acyl-carrier-protein] C-acyltransferase (decarboxylating), EC 2.3.1.0
   H+ + Malonyl-acyl-carrierprotein- + 2-methylbutyryl-ACP -> CO2 + ACP + 4-methyl-3-oxo-hexanoyl-ACP  (cytosol)
   Genes: Annotated_BL225C.CDS.7989 and (Annotated_BL225C.CDS.11559 or Annotated_BL225C.CDS.8884 or Annotated_BL225C.CDS.7910)

84. tetradecanoyl-ACP:[acyl-carrier-protein] transferase
   CoA + Myristoyl-ACP <-> ACP + Myristoyl-CoA  (cytosol)
   Genes: Annotated_BL225C.CDS.7907

85. 15-methyl-hexa-decanoyl-ACP:[acyl-carrier-protein] transferase, EC 2.3.1.0
   CoA + 15-methyl-hexa-decanoyl-ACP <-> ACP + fa11coa  (cytosol)
   Genes: Annotated_BL225C.CDS.7907

86. isoheptadecanoyl-1-acylglycerol-3-phosphate O-acyltransferase, EC 2.3.1.51
   fa11coa + 1-isoheptadecanoyl-sn-glycerol 3-phosphate -> CoA + 1,2-diisoheptadecanoyl-sn-glycerol 3-phosphate  (cytosol)
   Genes: Annotated_BL225C.CDS.9621 or Annotated_BL225C.CDS.7185 or Annotated_BL225C.CDS.7271

87. isoheptadecanoyl-phosphatidate cytidylyltransferase, EC 2.7.7.41
   CTP + 1,2-diisoheptadecanoyl-sn-glycerol 3-phosphate <-> PPi + CDP-1,2-diisoheptadecanoylglycerol  (cytosol)
   Genes: Annotated_BL225C.CDS.8272 or Annotated_BL225C.CDS.7272

88. isoheptadecanoyl-CDPdiacylglycerol-serine O-phosphatidyltransferase, EC 2.7.8.8
   L-Serine + CDP-1,2-diisoheptadecanoylglycerol -> H+ + CMP + Diisoheptadecanoylphosphatidylserine  (cytosol)
   Genes: Annotated_BL225C.CDS.7888 or Annotated_BL225C.CDS.4598

89. isoheptadecanoyl-phosphatidylserine decarboxylase, EC 4.1.1.65
   2 H+ + Diisoheptadecanoylphosphatidylserine <-> CO2 + Diisoheptadecanoylphosphatidylethanolamine  (cytosol)
   Genes: Annotated_BL225C.CDS.7887

90. isoheptadecanoyl-glycerol-3-phosphate O-acyltransferase, EC 2.3.1.15
   Glycerol-3-phosphate + fa11coa -> CoA + 1-isoheptadecanoyl-sn-glycerol 3-phosphate  (cytosol)
   Genes: Annotated_BL225C.CDS.1000 and Annotated_BL225C.CDS.7988

91. 4-methyl-3-oxo-hexanoyl-ACP:NADP+ oxidoreductase, EC 1.1.1.0
   H+ + NADPH + 4-methyl-3-oxo-hexanoyl-ACP <-> NADP + 4-methyl-3-hydroxy-hexanoyl-ACP  (cytosol)
   Genes: Annotated_BL225C.CDS.11763 or Annotated_BL225C.CDS.11781 or Annotated_BL225C.CDS.10952 or Annotated_BL225C.CDS.10604 or Annotated_BL225C.CDS.7908 or Annotated_BL225C.CDS.10198 or Annotated_BL225C.CDS.11645 or Annotated_BL225C.CDS.3958 or Annotated_BL225C.CDS.11561

92. 5-methyl-3-oxo-hexanoyl-ACP:NADP+ oxidoreductase, EC 1.1.1.0
   H+ + NADPH + 5-methyl-3-oxo-hexanoyl-ACP <-> NADP + 5-methyl-3-hydroxy-hexanoyl-ACP  (cytosol)
   Genes: Annotated_BL225C.CDS.11763 or Annotated_BL225C.CDS.11781 or Annotated_BL225C.CDS.10952 or Annotated_BL225C.CDS.10604 or Annotated_BL225C.CDS.7908 or Annotated_BL225C.CDS.10198 or Annotated_BL225C.CDS.11645 or Annotated_BL225C.CDS.3958 or Annotated_BL225C.CDS.11561

93. 4-methyl-3-oxo-pentanoyl-ACP:NADP+ oxidoreductase, EC 1.1.1.0
   H+ + NADPH + 4-methyl-3-oxo-pentanoyl-ACP <-> NADP + 4-methyl-3-hydroxy-pentanoyl-ACP  (cytosol)
   Genes: Annotated_BL225C.CDS.11763 or Annotated_BL225C.CDS.11781 or Annotated_BL225C.CDS.10952 or Annotated_BL225C.CDS.10604 or Annotated_BL225C.CDS.7908 or Annotated_BL225C.CDS.10198 or Annotated_BL225C.CDS.11645 or Annotated_BL225C.CDS.3958 or Annotated_BL225C.CDS.11561

94. Lysophospholipase L1 (2-acylglycerophosphotidate, n-C16:0) (periplasm), EC 3.1.1.5
   H2O + 1-hexadecanoyl-sn-glycerol 3-phosphate <-> H+ + Glycerol-3-phosphate + Palmitate  (cytosol)
   Genes: Annotated_BL225C.CDS.9786 or Annotated_BL225C.CDS.9158

95. Phosphatidylglycerol synthase (n-C16:0), EC 2.7.8.5
   Glycerol-3-phosphate + CDP-1,2-dihexadecanoylglycerol <-> CMP + Phosphatidylglycerophosphate dihexadecanoyl  (cytosol)
   Genes: Annotated_BL225C.CDS.7270 or Annotated_BL225C.CDS.7936

96. phosphatidylglycerol phosphate phosphatase (n-C16:0), EC 3.1.3.27
   H2O + Phosphatidylglycerophosphate dihexadecanoyl -> H+ + Phosphate + Phosphatidylglycerol dihexadecanoyl  (cytosol)
   Genes: Annotated_BL225C.CDS.10213

97. glycerol-3-phosphate acyltransferase (C18:0), EC 2.3.1.15
   Glycerol-3-phosphate + Octadecanoyl-ACP -> ACP + 1-octadecanoyl-sn-glycerol 3-phosphate  (cytosol)
   Genes: Annotated_BL225C.CDS.1000 and Annotated_BL225C.CDS.7988

98. Lysophospholipase L1 (2-acylglycerophosphotidate, n-C18:0) (periplasm), EC 3.1.1.5
   H2O + 1-octadecanoyl-sn-glycerol 3-phosphate <-> H+ + Glycerol-3-phosphate + ocdca  (cytosol)
   Genes: Annotated_BL225C.CDS.9786 or Annotated_BL225C.CDS.9158

99. Phosphatidylglycerol synthase (n-C18:1), EC 2.7.8.5
   Glycerol-3-phosphate + CDP-1,2-dioctadec-11-enoylglycerol <-> CMP + Phosphatidylglycerophosphate dioctadec-11-enoyl  (cytosol)
   Genes: Annotated_BL225C.CDS.7270 or Annotated_BL225C.CDS.7936

100. phosphatidylglycerol phosphate phosphatase (n-C18:1), EC 3.1.3.27
   H2O + Phosphatidylglycerophosphate dioctadec-11-enoyl -> H+ + Phosphate + Phosphatidylglycerol dioctadec-11-enoyl  (cytosol)
   Genes: Annotated_BL225C.CDS.10213

101. Lysophospholipase L2 (2-acylglycerophosphotidate, n-C12:0), EC 3.1.1.5
   H2O + 2-dodecanoyl-sn-glycerol 3-phosphate <-> H+ + Glycerol-3-phosphate + ddca  (cytosol)
   Genes: Annotated_BL225C.CDS.9786 or Annotated_BL225C.CDS.9158

102. Lysophospholipase L2 (2-acylglycerophosphotidate, n-C16:1), EC 3.1.1.5
   H2O + 2-hexadec-9-enoyl-sn-glycerol 3-phosphate <-> H+ + hexadecenoate + Glycerol-3-phosphate  (cytosol)
   Genes: Annotated_BL225C.CDS.9786 or Annotated_BL225C.CDS.9158

103. glycerol-3-phosphate dehydrogenase (menaquinone-8), EC 1.1.99.5
   Glycerol-3-phosphate + Menaquinone 8 -> Glycerone-phosphate + Menaquinol 8  (cytosol)
   Genes: Annotated_BL225C.CDS.9976

104. Glycerone phosphate phosphohydrolase (alkaline optimum), EC 3.1.3.1, 3.1.3.2
   H2O + Glycerone-phosphate -> H+ + Phosphate + Glycerone  (cytosol)
   Genes: Annotated_BL225C.CDS.12810 or Annotated_BL225C.CDS.6990 or Annotated_BL225C.CDS.8025

105. fumarate reductase, EC 1.3.99.1
   Fumarate + Menaquinol 8 <-> Succinate + Menaquinone 8  (cytosol)
   Genes: (Annotated_BL225C.CDS.10030 and (Annotated_BL225C.CDS.10031 or Annotated_BL225C.CDS.9536)) or (unknown gene and Annotated_BL225C.CDS.10032 and unknown gene and Annotated_BL225C.CDS.10033 and unknown genes or (Annotated_BL225C.CDS.10031 or Annotated_BL225C.CDS.9536)

106. O-Succinyl-L-homoserine succinate-lyase (adding cysteine), EC 2.5.1.48
   Succinate + Cystathionine <-> L-Cysteine + O-Succinyl-L-homoserine  (cytosol)
   Genes: Annotated_BL225C.CDS.9469 or Annotated_BL225C.CDS.9235 or Annotated_BL225C.CDS.10318

107. Gly-Cys aminopeptidase, EC 3.4.11.2
   H2O + Gly-Cys <-> Glycine + L-Cysteine  (cytosol)
   Genes: Annotated_BL225C.CDS.10393 or Annotated_BL225C.CDS.7789 or (Annotated_BL225C.CDS.12275 or Annotated_BL225C.CDS.8614) or Annotated_BL225C.CDS.7920

108. aminopeptidase, EC 3.4.13.18
   H2O + gly-asp-L <-> Glycine + L-Aspartate  (cytosol)
   Genes: Annotated_BL225C.CDS.10393 or Annotated_BL225C.CDS.7789 or (Annotated_BL225C.CDS.12275 or Annotated_BL225C.CDS.8614) or Annotated_BL225C.CDS.7920

109. aminopeptidase
   H2O + gly-asn-L <-> Glycine + L-Asparagine  (cytosol)
   Genes: Annotated_BL225C.CDS.10393 or Annotated_BL225C.CDS.7789 or (Annotated_BL225C.CDS.12275 or Annotated_BL225C.CDS.8614) or Annotated_BL225C.CDS.7920

110. Gly-Leu aminopeptidase, EC 3.4.11.2
   H2O + Gly-Leu <-> Glycine + L-Leucine  (cytosol)
   Genes: Annotated_BL225C.CDS.10393 or Annotated_BL225C.CDS.7789 or (Annotated_BL225C.CDS.12275 or Annotated_BL225C.CDS.8614) or Annotated_BL225C.CDS.7920

111. aminopeptidase, EC 3.4.13.18
   H2O + L-alanylglycine <-> Glycine + L-Alanine  (cytosol)
   Genes: Annotated_BL225C.CDS.10393 or Annotated_BL225C.CDS.7789 or (Annotated_BL225C.CDS.12275 or Annotated_BL225C.CDS.8614) or Annotated_BL225C.CDS.7920

112. aminopeptidase, EC 3.4.13.18
   H2O + Gly-Gln <-> Glycine + L-Glutamine  (cytosol)
   Genes: Annotated_BL225C.CDS.10393 or Annotated_BL225C.CDS.7789 or (Annotated_BL225C.CDS.12275 or Annotated_BL225C.CDS.8614) or Annotated_BL225C.CDS.7920

113. Gly-Phe aminopeptidase, EC 3.4.11.2
   H2O + Gly-Phe <-> Glycine + L-Phenylalanine  (cytosol)
   Genes: Annotated_BL225C.CDS.10393 or Annotated_BL225C.CDS.7789 or (Annotated_BL225C.CDS.12275 or Annotated_BL225C.CDS.8614) or Annotated_BL225C.CDS.7920

114. aminopeptidase
   H2O + gly-glu-L <-> Glycine + L-Glutamate  (cytosol)
   Genes: Annotated_BL225C.CDS.10393 or Annotated_BL225C.CDS.7789 or (Annotated_BL225C.CDS.12275 or Annotated_BL225C.CDS.8614) or Annotated_BL225C.CDS.7920

115. aminopeptidase
   H2O + ala-L-glu-L <-> L-Alanine + L-Glutamate  (cytosol)
   Genes: Annotated_BL225C.CDS.10393 or Annotated_BL225C.CDS.7789 or (Annotated_BL225C.CDS.12275 or Annotated_BL225C.CDS.8614) or Annotated_BL225C.CDS.7920